Cardiolipin Biosynthesis CL(20:2(11Z,14Z)/18:1(9Z)/16:0/16:0) (PW326533)

Organism: Mus musculus
Category: Metabolic
Propagated by homology from PW242260

Summary:
Cardiolipin (CL) is an important component of the inner mitochondrial membrane where it constitutes about 20% of the total lipid composition. It is essential for the optimal function of numerous enzymes that are involved in mitochondrial energy metabolism (Wikipedia). Cardiolipin biosynthesis occurs mainly in the mitochondria, but there also exists an alternative synthesis route for CDP-diacylglycerol that takes place in the endoplasmic reticulum. This second route may supplement this pathway. All membrane-localized enzymes are coloured dark green in the image. First, dihydroxyacetone phosphate (or glycerone phosphate) from glycolysis is used by the cytosolic enzyme glycerol-3-phosphate dehydrogenase [NAD(+)] to synthesize sn-glycerol 3-phosphate. Second, the mitochondrial outer membrane enzyme glycerol-3-phosphate acyltransferase esterifies an acyl-group to the sn-1 position of sn-glycerol 3-phosphate to form 1-acyl-sn-glycerol 3-phosphate (lysophosphatidic acid or LPA). Third, the enzyme 1-acyl-sn-glycerol-3-phosphate acyltransferase converts LPA into phosphatidic acid (PA or 1,2-diacyl-sn-glycerol 3-phosphate) by esterifying an acyl-group to the sn-2 position of the glycerol backbone. PA is then transferred to the inner mitochondrial membrane to continue cardiolipin synthesis. Fourth, magnesium-dependent phosphatidate cytidylyltransferase catalyzes the conversion of PA into CDP-diacylglycerol. Fifth, CDP-diacylglycerol--glycerol-3-phosphate 3-phosphatidyltransferase synthesizes phosphatidylglycerophosphate (PGP). Sixth, phosphatidylglycerophosphatase and protein-tyrosine phosphatase dephosphorylates PGP to form phosphatidylglycerol (PG). Last, cardiolipin synthase catalyzes the synthesis of cardiolipin by transferring a phosphatidyl group from a second CDP-diacylglycerol to PG. It requires a divalent metal cation cofactor.

Reactions among these elements:
1. Dihydroxyacetone phosphate + NADH => Glycerol 3-phosphate + NAD; catalyst: Glycerol-3-phosphate dehydrogenase [NAD(+)], cytoplasmic (Gpd1)
2. Eicosadienoyl-CoA + Glycerol 3-phosphate => Coenzyme A + LysoPA(20:2(11Z,14Z)/0:0); catalyst: Glycerol-3-phosphate acyltransferase (Gpam)

Proteins:
Glycerol-3-phosphate dehydrogenase [NAD(+)], cytoplasmic (Gpd1, P13707); Glycerol-3-phosphate dehydrogenase [NAD(+)], cytoplasmic (Gpd1, Q5DTS5); 1-Acyl-sn-glycerol-3-phosphate acyltransferase epsilon (Agpat5, Q9D1E8); 1-acyl-sn-glycerol-3-phosphate acyltransferase epsilon (Agpat5, Q8CGN6); Phosphatidate cytidylyltransferase 2 (Cds2, Q99L43); Phosphatidate cytidylyltransferase 2 (Cds2, Q6NSU1); CDP-diacylglycerol--glycerol-3-phosphate 3-phosphatidyltransferase, mitochondrial (Pgs1, Q8BHF7); CDP-diacylglycerol--glycerol-3-phosphate 3-phosphatidyltransferase, mitochondrial (Pgs1, Q8R4R7); Phosphatidylglycerophosphatase and protein-tyrosine phosphatase 1 (Ptpmt1, Q66GT5); Phosphatidylglycerophosphatase and protein-tyrosine phosphatase 1 (Ptpmt1, Q9D622); Glycerol-3-phosphate acyltransferase; Cardiolipin synthase

Genes in the diagram:
Gpam, Crls1

Metabolites:
CDP-DG(16:0/16:0); Coenzyme A; Cytidine monophosphate; Cytidine triphosphate; Dihydroxyacetone phosphate; Eicosadienoyl-CoA; Glycerol 3-phosphate; Hydrogen Ion; LysoPA(20:2(11Z,14Z)/0:0); NAD; NADH; Oleoyl-CoA; PA(20:2(11Z,14Z)/18:1(9Z)); PG(16:0/16:0); Phosphate; Pyrophosphate; Water